Pathway: Biosynthesis of secondary metabolites - Sinorhizobium garamanticum (part 1 of 3)
KEGG pathway egi01110
Organism: Sinorhizobium garamanticum (Prokaryotes > Bacteria > Alphaproteobacteria > Sinorhizobium)
Derived from the reference map by orthology, which does not show that the pathway is active here.
Class: Pathway map

## Valine/isoleucine biosynthesis, pyruvate => valine / 2-oxobutanoate => isoleucine (module M00019, complete in this genome)
1. Pyruvate <=> (S)-2-Acetolactate. (S)-2-Acetolactate + CO2 <=> 2 Pyruvate (R00226, EC 2.2.1.6). Catalysed by acetolactate synthase I/II/III large subunit: PZN02_000651, PZN02_002478, PZN02_002590; acetolactate synthase I/III small subunit: ilvN (PZN02_002591).
2. (S)-2-Acetolactate <=> 3-Hydroxy-3-methyl-2-oxobutanoic acid (R05071, EC 1.1.1.86). Catalysed by ketol-acid reductoisomerase: ilvC (PZN02_002652).
3. 3-Hydroxy-3-methyl-2-oxobutanoic acid <=> (R)-2,3-Dihydroxy-3-methylbutanoate. (R)-2,3-Dihydroxy-3-methylbutanoate + NADP+ <=> 3-Hydroxy-3-methyl-2-oxobutanoic acid + NADPH + H+ (R04440, EC 1.1.1.86). Catalysed by ketol-acid reductoisomerase: ilvC.
  Alternative to steps 2-3: (S)-2-Acetolactate => (R)-2,3-Dihydroxy-3-methylbutanoate. (R)-2,3-Dihydroxy-3-methylbutanoate + NADP+ <=> (S)-2-Acetolactate + NADPH + H+ (R04439, EC 1.1.1.86). Catalysed by ketol-acid reductoisomerase: ilvC.
4. (R)-2,3-Dihydroxy-3-methylbutanoate <=> 3-Methyl-2-oxobutanoic acid. (R)-2,3-Dihydroxy-3-methylbutanoate <=> 3-Methyl-2-oxobutanoic acid + H2O (R04441, EC 4.2.1.9). Catalysed by dihydroxy-acid dehydratase: ilvD (PZN02_001728).
5. 3-Methyl-2-oxobutanoic acid <=> L-Valine. L-Valine + 2-Oxoglutarate <=> 3-Methyl-2-oxobutanoic acid + L-Glutamate (R01214, EC 2.6.1.42). Catalysed by branched-chain amino acid aminotransferase: PZN02_000155, PZN02_002365.
6. New starting compound: 2-Oxobutanoate <=> (S)-2-Aceto-2-hydroxybutanoate. Pyruvate + 2-Oxobutanoate <=> (S)-2-Aceto-2-hydroxybutanoate + CO2 (R08648, EC 2.2.1.6). Catalysed by acetolactate synthase I/II/III large subunit: PZN02_000651, PZN02_002478, PZN02_002590; acetolactate synthase I/III small subunit: ilvN.
7. (S)-2-Aceto-2-hydroxybutanoate <=> (R)-3-Hydroxy-3-methyl-2-oxopentanoate (R05069, EC 1.1.1.86). Catalysed by ketol-acid reductoisomerase: ilvC.
8. (R)-3-Hydroxy-3-methyl-2-oxopentanoate <=> (R)-2,3-Dihydroxy-3-methylpentanoate. (R)-2,3-Dihydroxy-3-methylpentanoate + NADP+ <=> (R)-3-Hydroxy-3-methyl-2-oxopentanoate + NADPH + H+ (R05068, EC 1.1.1.86). Catalysed by ketol-acid reductoisomerase: ilvC.
9. (R)-2,3-Dihydroxy-3-methylpentanoate <=> (S)-3-Methyl-2-oxopentanoic acid. (R)-2,3-Dihydroxy-3-methylpentanoate <=> (S)-3-Methyl-2-oxopentanoic acid + H2O (R05070, EC 4.2.1.9). Catalysed by dihydroxy-acid dehydratase: ilvD.
10. (S)-3-Methyl-2-oxopentanoic acid <=> L-Isoleucine. L-Isoleucine + 2-Oxoglutarate <=> (S)-3-Methyl-2-oxopentanoic acid + L-Glutamate (R02199, EC 2.6.1.42). Catalysed by branched-chain amino acid aminotransferase: PZN02_000155, PZN02_002365.

## Histidine biosynthesis, PRPP => histidine (module M00026, complete in this genome)
1. 5-Phospho-alpha-D-ribose 1-diphosphate <=> 1-(5-Phospho-D-ribosyl)-ATP. 1-(5-Phospho-D-ribosyl)-ATP + Diphosphate <=> ATP + 5-Phospho-alpha-D-ribose 1-diphosphate (R01071, EC 2.4.2.17). Catalysed by ATP phosphoribosyltransferase: hisG (PZN02_000412); ATP phosphoribosyltransferase regulatory subunit: PZN02_000413.
2. 1-(5-Phospho-D-ribosyl)-ATP <=> Phosphoribosyl-AMP. 1-(5-Phospho-D-ribosyl)-ATP + H2O <=> Phosphoribosyl-AMP + Diphosphate (R04035, EC 3.6.1.31). Catalysed by phosphoribosyl-ATP pyrophosphohydrolase: PZN02_001199.
3. Phosphoribosyl-AMP <=> 5-(5-Phospho-D-ribosylaminoformimino)-1-(5-phosphoribosyl)-imidazole-4-carboxamide. Phosphoribosyl-AMP + H2O <=> 5-(5-Phospho-D-ribosylaminoformimino)-1-(5-phosphoribosyl)-imidazole-4-carboxamide (R04037, EC 3.5.4.19). Catalysed by phosphoribosyl-AMP cyclohydrolase: hisI (PZN02_001972), hisI (PZN02_003697).
4. 5-(5-Phospho-D-ribosylaminoformimino)-1-(5-phosphoribosyl)-imidazole-4-carboxamide <=> N-(5'-Phospho-D-1'-ribulosylformimino)-5-amino-1-(5''-phospho-D-ribosyl)-4-imidazolecarboxamide (R04640, EC 5.3.1.16). Catalysed by phosphoribosylformimino-5-aminoimidazole carboxamide ribotide isomerase: hisA (PZN02_001197).
5. N-(5'-Phospho-D-1'-ribulosylformimino)-5-amino-1-(5''-phospho-D-ribosyl)-4-imidazolecarboxamide <=> D-erythro-1-(Imidazol-4-yl)glycerol 3-phosphate. N-(5'-Phospho-D-1'-ribulosylformimino)-5-amino-1-(5''-phospho-D-ribosyl)-4-imidazolecarboxamide + L-Glutamine <=> D-erythro-1-(Imidazol-4-yl)glycerol 3-phosphate + 1-(5'-Phosphoribosyl)-5-amino-4-imidazolecarboxamide + L-Glutamate (R04558, EC 4.3.2.10). Catalysed by imidazole glycerol-phosphate synthase subunit HisF: hisF (PZN02_001198); imidazole glycerol-phosphate synthase subunit HisH: hisH (PZN02_001196).
6. D-erythro-1-(Imidazol-4-yl)glycerol 3-phosphate <=> 3-(Imidazol-4-yl)-2-oxopropyl phosphate. D-erythro-1-(Imidazol-4-yl)glycerol 3-phosphate <=> 3-(Imidazol-4-yl)-2-oxopropyl phosphate + H2O (R03457, EC 4.2.1.19). Catalysed by imidazoleglycerol-phosphate dehydratase: hisB (PZN02_001194).
7. 3-(Imidazol-4-yl)-2-oxopropyl phosphate <=> L-Histidinol phosphate. L-Histidinol phosphate + 2-Oxoglutarate <=> 3-(Imidazol-4-yl)-2-oxopropyl phosphate + L-Glutamate (R03243, EC 2.6.1.9). Catalysed by histidinol-phosphate aminotransferase: PZN02_000070, hisC (PZN02_001321), hisC (PZN02_001894), hisC (PZN02_006400).
8. L-Histidinol phosphate <=> L-Histidinol. L-Histidinol phosphate + H2O <=> L-Histidinol + Orthophosphate (R03013, EC 3.1.3.15). Catalysed by histidinol-phosphatase: hisN (PZN02_001740).
9. L-Histidinol <=> L-Histidinal. L-Histidinol + NAD+ <=> L-Histidinal + NADH + H+ (R03012, EC 1.1.1.23). Catalysed by histidinol dehydrogenase: hisD (PZN02_000625).
10. L-Histidinal <=> L-Histidine. L-Histidinal + H2O + NAD+ <=> L-Histidine + NADH + H+ (R01163, EC 1.1.1.23). Catalysed by histidinol dehydrogenase: hisD.

## C5 isoprenoid biosynthesis, non-mevalonate pathway (module M00096, complete in this genome)
1. D-Glyceraldehyde 3-phosphate + Pyruvate <=> 1-Deoxy-D-xylulose 5-phosphate. Pyruvate + D-Glyceraldehyde 3-phosphate <=> 1-Deoxy-D-xylulose 5-phosphate + CO2 (R05636, EC 2.2.1.7). Catalysed by 1-deoxy-D-xylulose-5-phosphate synthase: dxs (PZN02_000318).
2. 1-Deoxy-D-xylulose 5-phosphate <=> 2-C-Methyl-D-erythritol 4-phosphate. 2-C-Methyl-D-erythritol 4-phosphate + NADP+ <=> 1-Deoxy-D-xylulose 5-phosphate + NADPH + H+ (R05688, EC 1.1.1.267). Catalysed by 1-deoxy-D-xylulose-5-phosphate reductoisomerase: dxr (PZN02_001542).
3. 2-C-Methyl-D-erythritol 4-phosphate <=> 4-(Cytidine 5'-diphospho)-2-C-methyl-D-erythritol. 2-C-Methyl-D-erythritol 4-phosphate + CTP <=> 4-(Cytidine 5'-diphospho)-2-C-methyl-D-erythritol + Diphosphate (R05633, EC 2.7.7.60). Catalysed by 2-C-methyl-D-erythritol 4-phosphate cytidylyltransferase / 2-C-methyl-D-erythritol 2,4-cyclodiphosphate synthase: PZN02_003659.
4. 4-(Cytidine 5'-diphospho)-2-C-methyl-D-erythritol <=> 2-Phospho-4-(cytidine 5'-diphospho)-2-C-methyl-D-erythritol. 4-(Cytidine 5'-diphospho)-2-C-methyl-D-erythritol + ATP <=> 2-Phospho-4-(cytidine 5'-diphospho)-2-C-methyl-D-erythritol + ADP (R05634, EC 2.7.1.148). Catalysed by 4-diphosphocytidyl-2-C-methyl-D-erythritol kinase: PZN02_000358.
5. 2-Phospho-4-(cytidine 5'-diphospho)-2-C-methyl-D-erythritol <=> 2-C-Methyl-D-erythritol 2,4-cyclodiphosphate. 2-Phospho-4-(cytidine 5'-diphospho)-2-C-methyl-D-erythritol <=> 2-C-Methyl-D-erythritol 2,4-cyclodiphosphate + CMP (R05637, EC 4.6.1.12). Catalysed by 2-C-methyl-D-erythritol 4-phosphate cytidylyltransferase / 2-C-methyl-D-erythritol 2,4-cyclodiphosphate synthase: PZN02_003659.
6. 2-C-Methyl-D-erythritol 2,4-cyclodiphosphate <=> 1-Hydroxy-2-methyl-2-butenyl 4-diphosphate. 2-C-Methyl-D-erythritol 2,4-cyclodiphosphate + 2 Reduced ferredoxin <=> 1-Hydroxy-2-methyl-2-butenyl 4-diphosphate + H2O + 2 Oxidized ferredoxin (R08689, EC 1.17.7.1). Catalysed by (E)-4-hydroxy-3-methylbut-2-enyl-diphosphate synthase: ispG (PZN02_001319). Alternatively: 1-Hydroxy-2-methyl-2-butenyl 4-diphosphate + H2O + Oxidized flavodoxin <=> 2-C-Methyl-D-erythritol 2,4-cyclodiphosphate + Reduced flavodoxin (R10859, EC 1.17.7.3). Catalysed by (E)-4-hydroxy-3-methylbut-2-enyl-diphosphate synthase: ispG.
7. 1-Hydroxy-2-methyl-2-butenyl 4-diphosphate <=> Isopentenyl diphosphate. 1-Hydroxy-2-methyl-2-butenyl 4-diphosphate + 2 Reduced ferredoxin + 2 H+ <=> Isopentenyl diphosphate + 2 Oxidized ferredoxin + H2O (R05884, EC 1.17.7.4). Catalysed by 4-hydroxy-3-methylbut-2-en-1-yl diphosphate reductase: ispH (PZN02_000282).
8. Isopentenyl diphosphate <=> Dimethylallyl diphosphate (R01123, EC 5.3.3.2). Catalysed by isopentenyl-diphosphate Delta-isomerase: fni (PZN02_006283).

## Shikimate pathway, phosphoenolpyruvate + erythrose-4P => chorismate (module M00022, complete in this genome)
1. Phosphoenolpyruvate + D-Erythrose 4-phosphate <=> 2-Dehydro-3-deoxy-D-arabino-heptonate 7-phosphate. Phosphoenolpyruvate + D-Erythrose 4-phosphate + H2O <=> 2-Dehydro-3-deoxy-D-arabino-heptonate 7-phosphate + Orthophosphate (R01826, EC 2.5.1.54). Catalysed by 3-deoxy-7-phosphoheptulonate synthase: PZN02_003254.
2. 2-Dehydro-3-deoxy-D-arabino-heptonate 7-phosphate <=> 3-Dehydroquinate. 2-Dehydro-3-deoxy-D-arabino-heptonate 7-phosphate <=> 3-Dehydroquinate + Orthophosphate (R03083, EC 4.2.3.4). Catalysed by 3-dehydroquinate synthase: aroB (PZN02_001880).
3. 3-Dehydroquinate <=> 3-Dehydroshikimate. 3-Dehydroquinate <=> 3-Dehydroshikimate + H2O (R03084, EC 4.2.1.10). Catalysed by 3-dehydroquinate dehydratase II: aroQ (PZN02_003797).
4. 3-Dehydroshikimate <=> Shikimate. Shikimate + NADP+ <=> 3-Dehydroshikimate + NADPH + H+ (R02413, EC 1.1.1.25). Catalysed by shikimate dehydrogenase: PZN02_001247.
5. Shikimate <=> Shikimate 3-phosphate. ATP + Shikimate <=> ADP + Shikimate 3-phosphate (R02412, EC 2.7.1.71). Catalysed by shikimate kinase: PZN02_001879.
6. Shikimate 3-phosphate <=> 5-O-(1-Carboxyvinyl)-3-phosphoshikimate. Phosphoenolpyruvate + Shikimate 3-phosphate <=> Orthophosphate + 5-O-(1-Carboxyvinyl)-3-phosphoshikimate (R03460, EC 2.5.1.19). Catalysed by 3-phosphoshikimate 1-carboxyvinyltransferase: aroA (PZN02_000994).
7. 5-O-(1-Carboxyvinyl)-3-phosphoshikimate <=> Chorismate. 5-O-(1-Carboxyvinyl)-3-phosphoshikimate <=> Chorismate + Orthophosphate (R01714, EC 4.2.3.5). Catalysed by chorismate synthase: aroC (PZN02_000293).

## Tryptophan biosynthesis, chorismate => tryptophan (module M00023, complete in this genome)
1. Chorismate <=> Anthranilate. Chorismate + Ammonia <=> Anthranilate + Pyruvate + H2O (R00985, EC 4.1.3.27). Catalysed by anthranilate synthase: PZN02_002312. Alternatively: Chorismate + L-Glutamine <=> Anthranilate + Pyruvate + L-Glutamate (R00986, EC 4.1.3.27). Catalysed by anthranilate synthase: PZN02_002312.
2. Anthranilate <=> N-(5-Phospho-D-ribosyl)anthranilate. N-(5-Phospho-D-ribosyl)anthranilate + Diphosphate <=> Anthranilate + 5-Phospho-alpha-D-ribose 1-diphosphate (R01073, EC 2.4.2.18). Catalysed by anthranilate phosphoribosyltransferase: trpD (PZN02_003485).
3. N-(5-Phospho-D-ribosyl)anthranilate <=> 1-(2-Carboxyphenylamino)-1-deoxy-D-ribulose 5-phosphate (R03509, EC 5.3.1.24). Catalysed by phosphoribosylanthranilate isomerase: PZN02_001221.
4. 1-(2-Carboxyphenylamino)-1-deoxy-D-ribulose 5-phosphate <=> Indoleglycerol phosphate. 1-(2-Carboxyphenylamino)-1-deoxy-D-ribulose 5-phosphate <=> Indoleglycerol phosphate + CO2 + H2O (R03508, EC 4.1.1.48). Catalysed by indole-3-glycerol phosphate synthase: trpC (PZN02_003486).
5. Indoleglycerol phosphate <=> L-Tryptophan. L-Serine + Indoleglycerol phosphate <=> L-Tryptophan + D-Glyceraldehyde 3-phosphate + H2O (R02722, EC 4.2.1.20). Catalysed by tryptophan synthase alpha chain: trpA (PZN02_001219); tryptophan synthase beta chain: trpB (PZN02_001220).

## Glyoxylate cycle (module M00012, complete in this genome)
1. Acetyl-CoA + Oxaloacetate <=> Citrate. Citrate + CoA <=> Acetyl-CoA + H2O + Oxaloacetate (R00351, EC 2.3.3.1). Catalysed by citrate synthase: PZN02_002686, gltA (PZN02_003608).
2. Citrate <=> cis-Aconitate. Citrate <=> cis-Aconitate + H2O (R01325, EC 4.2.1.3). Catalysed by aconitate hydratase: acnA (PZN02_001361).
3. cis-Aconitate <=> Isocitrate. Isocitrate <=> cis-Aconitate + H2O (R01900, EC 4.2.1.3). Catalysed by aconitate hydratase: acnA.
4. Isocitrate <=> Glyoxylate. Isocitrate <=> Succinate + Glyoxylate (R00479, EC 4.1.3.1). Catalysed by isocitrate/methylisocitrate lyase: aceA (PZN02_000523).
5. Acetyl-CoA + Glyoxylate <=> (S)-Malate. (S)-Malate + CoA <=> Acetyl-CoA + H2O + Glyoxylate (R00472, EC 2.3.3.9). Catalysed by malate synthase: PZN02_001185.
6. (S)-Malate <=> Oxaloacetate. (S)-Malate + NAD+ <=> Oxaloacetate + NADH + H+ (R00342, EC 1.1.1.37). Catalysed by malate dehydrogenase: mdh (PZN02_001475).

## Threonine biosynthesis, aspartate => homoserine => threonine (module M00018, complete in this genome)
1. L-Aspartate <=> 4-Phospho-L-aspartate. ATP + L-Aspartate <=> ADP + 4-Phospho-L-aspartate (R00480, EC 2.7.2.4). Catalysed by aspartate kinase: PZN02_001944.
2. 4-Phospho-L-aspartate <=> L-Aspartate 4-semialdehyde. L-Aspartate 4-semialdehyde + Orthophosphate + NADP+ <=> 4-Phospho-L-aspartate + NADPH + H+ (R02291, EC 1.2.1.11). Catalysed by aspartate-semialdehyde dehydrogenase: PZN02_001277.
3. L-Aspartate 4-semialdehyde <=> L-Homoserine. L-Homoserine + NAD+ <=> L-Aspartate 4-semialdehyde + NADH + H+ (R01773, EC 1.1.1.3). Catalysed by homoserine dehydrogenase: PZN02_003558. Alternatively: L-Homoserine + NADP+ <=> L-Aspartate 4-semialdehyde + NADPH + H+ (R01775, EC 1.1.1.3). Catalysed by homoserine dehydrogenase: PZN02_003558.
4. L-Homoserine <=> O-Phospho-L-homoserine. ATP + L-Homoserine <=> ADP + O-Phospho-L-homoserine (R01771, EC 2.7.1.39). Catalysed by homoserine kinase type II: PZN02_000281.
5. O-Phospho-L-homoserine <=> L-Threonine. O-Phospho-L-homoserine + H2O <=> L-Threonine + Orthophosphate (R01466, EC 4.2.3.1). Catalysed by threonine synthase: thrC (PZN02_000272).

## Trehalose biosynthesis, D-glucose-1P => trehalose (module M00565, complete in this genome)
1. D-Glucose 1-phosphate <=> ADP-glucose. ATP + D-Glucose 1-phosphate <=> Diphosphate + ADP-glucose (R00948, EC 2.7.7.27). Catalysed by glucose-1-phosphate adenylyltransferase: glgC (PZN02_001714).
2. ADP-glucose <=> Amylose. ADP-glucose + Amylose <=> ADP + Amylose (R02421, EC 2.4.1.21). Catalysed by starch synthase: glgA (PZN02_001713), glgA (PZN02_005682).
3. Amylose <=> Starch (R02110, EC 2.4.1.18). Catalysed by 1,4-alpha-glucan branching enzyme: glgB (PZN02_001045), glgB (PZN02_001715).
4. Starch <=> Maltodextrin. Starch + n H2O <=> (n+1) Maltodextrin (R11261, EC 3.2.1.68). Catalysed by isoamylase: glgX (PZN02_005694).
5. Maltodextrin <=> 1-alpha-D-[(1->4)-alpha-D-Glucosyl](n-1)-alpha-D-glucopyranoside (R01824, EC 5.4.99.15). Catalysed by (1->4)-alpha-D-glucan 1-alpha-D-glucosylmutase: treY (PZN02_004840).
6. 1-alpha-D-[(1->4)-alpha-D-Glucosyl](n-1)-alpha-D-glucopyranoside <=> alpha,alpha-Trehalose. 1-alpha-D-[(1->4)-alpha-D-Glucosyl](n-1)-alpha-D-glucopyranoside + H2O <=> alpha,alpha-Trehalose + Maltodextrin (R11256, EC 3.2.1.141). Catalysed by maltooligosyltrehalose trehalohydrolase: treZ (PZN02_005693).

## Pantothenate biosynthesis, valine/L-aspartate => pantothenate (module M00119, complete in this genome)
1. L-Valine <=> 3-Methyl-2-oxobutanoic acid. Reaction R01214 (PZN02_000155, PZN02_002365), as in step 5 of module M00019.
2. 3-Methyl-2-oxobutanoic acid <=> 2-Dehydropantoate. 5,10-Methylenetetrahydrofolate + 3-Methyl-2-oxobutanoic acid + H2O <=> Tetrahydrofolate + 2-Dehydropantoate (R01226, EC 2.1.2.11). Catalysed by 3-methyl-2-oxobutanoate hydroxymethyltransferase: panB (PZN02_002523), PZN02_005825.
3. 2-Dehydropantoate <=> (R)-Pantoate. (R)-Pantoate + NADP+ <=> 2-Dehydropantoate + NADPH + H+ (R02472, EC 1.1.1.169). Catalysed by 2-dehydropantoate 2-reductase: PZN02_002731.
4. New starting compound: L-Aspartate <=> beta-Alanine. L-Aspartate <=> beta-Alanine + CO2 (R00489, EC 4.1.1.11). Catalysed by aspartate 1-decarboxylase: PZN02_006338.
5. (R)-Pantoate + beta-Alanine <=> Pantothenate. ATP + (R)-Pantoate + beta-Alanine <=> AMP + Diphosphate + Pantothenate (R02473, EC 6.3.2.1). Catalysed by pantoate--beta-alanine ligase: panC (PZN02_002522).

## Leucine biosynthesis, 2-oxoisovalerate => 2-oxoisocaproate (module M00432, complete in this genome)
1. 3-Methyl-2-oxobutanoic acid + Acetyl-CoA <=> alpha-Isopropylmalate. alpha-Isopropylmalate + CoA <=> Acetyl-CoA + 3-Methyl-2-oxobutanoic acid + H2O (R01213, EC 2.3.3.13). Catalysed by 2-isopropylmalate synthase: cimA (PZN02_000013), leuA (PZN02_002318).
2. alpha-Isopropylmalate <=> (2R,3S)-3-Isopropylmalate. alpha-Isopropylmalate <=> 2-Isopropylmaleate + H2O (R03968, EC 4.2.1.33). Catalysed by 3-isopropylmalate/(R)-2-methylmalate dehydratase large subunit: leuC (PZN02_001384); 3-isopropylmalate/(R)-2-methylmalate dehydratase small subunit: leuD (PZN02_001399). Then: (2R,3S)-3-Isopropylmalate <=> 2-Isopropylmaleate + H2O (R04001, EC 4.2.1.33). Catalysed by 3-isopropylmalate/(R)-2-methylmalate dehydratase large subunit: leuC; 3-isopropylmalate/(R)-2-methylmalate dehydratase small subunit: leuD.
3. (2R,3S)-3-Isopropylmalate => 4-Methyl-2-oxopentanoate. (2R,3S)-3-Isopropylmalate + NAD+ <=> (2S)-2-Isopropyl-3-oxosuccinate + NADH + H+ (R04426, EC 1.1.1.85). Catalysed by 3-isopropylmalate dehydrogenase: leuB (PZN02_001280). Then: 4-Methyl-2-oxopentanoate + CO2 <=> (2S)-2-Isopropyl-3-oxosuccinate (R01652). Non-enzymatic.

## dTDP-L-Rha biosynthesis, Glc-1P => dTDP-L-Rha (module M00793, complete in this genome)
1. D-Glucose 1-phosphate <=> dTDP-glucose. dTTP + D-Glucose 1-phosphate <=> Diphosphate + dTDP-glucose (R02328, EC 2.7.7.24). Catalysed by glucose-1-phosphate thymidylyltransferase: rfbA (PZN02_004259), rfbA (PZN02_004862).
2. dTDP-glucose <=> dTDP-4-oxo-6-deoxy-D-glucose. dTDP-glucose <=> dTDP-4-oxo-6-deoxy-D-glucose + H2O (R06513, EC 4.2.1.46). Catalysed by dTDP-glucose 4,6-dehydratase: rfbB (PZN02_004257), rfbB (PZN02_004864).
3. dTDP-4-oxo-6-deoxy-D-glucose <=> dTDP-4-dehydro-beta-L-rhamnose (R06514, EC 5.1.3.13). Catalysed by dTDP-4-dehydrorhamnose 3,5-epimerase: rfbC (PZN02_002218), rfbC (PZN02_004258), rfbC (PZN02_004863).
4. dTDP-4-dehydro-beta-L-rhamnose <=> dTDP-L-rhamnose. dTDP-L-rhamnose + NADP+ <=> dTDP-4-dehydro-beta-L-rhamnose + NADPH + H+ (R02777, EC 1.1.1.133). Catalysed by dTDP-4-dehydrorhamnose reductase: rfbD (PZN02_004865).

## Phenylalanine biosynthesis, chorismate => phenylpyruvate => phenylalanine (module M00024, complete in this genome)
1. Chorismate <=> Prephenate (R01715, EC 5.4.99.5). Catalysed by chorismate mutase: PZN02_001376.
2. Prephenate <=> Phenylpyruvate. Prephenate <=> Phenylpyruvate + H2O + CO2 (R01373, EC 4.2.1.51, 4.2.1.91). Catalysed by cyclohexadienyl dehydratase: PZN02_005353; prephenate dehydratase: PZN02_001025.
3. Phenylpyruvate <=> L-Phenylalanine. L-Phenylalanine + 2-Oxoglutarate <=> Phenylpyruvate + L-Glutamate (R00694, EC 2.6.1.1, 2.6.1.57, 2.6.1.9). Catalysed by aspartate aminotransferase: PZN02_001301, PZN02_002377, PZN02_004502, PZN02_005972; histidinol-phosphate aminotransferase: PZN02_000070, hisC; aromatic-amino-acid transaminase: tatA (PZN02_000917).

## Tyrosine biosynthesis, chorismate => arogenate => tyrosine (module M00040, complete in this genome)
1. Chorismate <=> Prephenate. Reaction R01715 (PZN02_001376), as in step 1 of module M00024.
2. Prephenate <=> L-Arogenate. Oxaloacetate + L-Arogenate <=> L-Aspartate + Prephenate (R01731, EC 2.6.1.57). Catalysed by aromatic-amino-acid transaminase: tatA.
3. L-Arogenate <=> L-Tyrosine. L-Arogenate + NAD+ <=> L-Tyrosine + CO2 + NADH + H+ (R00732, EC 1.3.1.43). Catalysed by cyclohexadieny/prephenate dehydrogenase: PZN02_001895.

## Schizokinen biosynthesis, glutamate => schizokinen (module M01054, complete in this genome)
1. L-Glutamate => L-2,4-Diaminobutanoate. L-Glutamate + L-Aspartate 4-semialdehyde <=> 2-Oxoglutarate + L-2,4-Diaminobutanoate (R06977, EC 2.6.1.76). Catalysed by diaminobutyrate-2-oxoglutarate transaminase: PZN02_004247.
2. L-2,4-Diaminobutanoate => 1,3-Diaminopropane. L-2,4-Diaminobutanoate <=> 1,3-Diaminopropane + CO2 (R07650, EC 4.1.1.86). Catalysed by L-2,4-diaminobutyrate decarboxylase: PZN02_004248.
3. 1,3-Diaminopropane => N4-Hydroxy-1-aminopropane. Reaction R13593. No gene is listed for this step.
4. N4-Hydroxy-1-aminopropane => N4-Acetyl-N4-hydroxy-1-aminopropane. Reaction R13594. No gene is listed for this step.
5. N4-Acetyl-N4-hydroxy-1-aminopropane + Citrate => N1-Citryl-N4-acetyl-N4-hydroxy-1-aminopropane. N4-Acetyl-N4-hydroxy-1-aminopropane + Citrate + ATP <=> N1-Citryl-N4-acetyl-N4-hydroxy-1-aminopropane + Diphosphate + AMP (R13595). Catalysed by N1-citryl-N4-acetyl-N4-hydroxy-1-aminopropane synthase: PZN02_004249.
6. N4-Acetyl-N4-hydroxy-1-aminopropane + N1-Citryl-N4-acetyl-N4-hydroxy-1-aminopropane => Schizokinen. N4-Acetyl-N4-hydroxy-1-aminopropane + N1-Citryl-N4-acetyl-N4-hydroxy-1-aminopropane + ATP <=> Schizokinen + Diphosphate + AMP (R13596, EC 6.3.2.-). Catalysed by schizokinen synthase: PZN02_004252.

## Cysteine biosynthesis, serine => cysteine (module M00021, complete in this genome)
1. L-Serine <=> O-Acetyl-L-serine. L-Serine + Acetyl-CoA <=> O-Acetyl-L-serine + CoA (R00586, EC 2.3.1.30). Catalysed by serine O-acetyltransferase: cysE (PZN02_003633).
2. O-Acetyl-L-serine + Hydrogen sulfide <=> L-Cysteine. O-Acetyl-L-serine + Hydrogen sulfide <=> L-Cysteine + Acetate (R00897, EC 2.5.1.47). Catalysed by cysteine synthase: PZN02_002227.

## C10-C20 isoprenoid biosynthesis, bacteria (module M00364, complete in this genome)
1. Dimethylallyl diphosphate + Isopentenyl diphosphate <=> Geranyl diphosphate. Dimethylallyl diphosphate + Isopentenyl diphosphate <=> Diphosphate + Geranyl diphosphate (R01658, EC 2.5.1.1). Catalysed by farnesyl diphosphate synthase: PZN02_001322, PZN02_006280.
2. Geranyl diphosphate + Isopentenyl diphosphate <=> trans,trans-Farnesyl diphosphate. Geranyl diphosphate + Isopentenyl diphosphate <=> Diphosphate + trans,trans-Farnesyl diphosphate (R02003, EC 2.5.1.10). Catalysed by farnesyl diphosphate synthase: PZN02_001322, PZN02_006280.
3. trans,trans-Farnesyl diphosphate + Isopentenyl diphosphate <=> Geranylgeranyl diphosphate. Reaction R02061. No gene is listed for this step.

## Photorespiration (module M00532, partly present)
1. D-Ribulose 1,5-bisphosphate <=> 2-Phosphoglycolate + 3-Phospho-D-glycerate. D-Ribulose 1,5-bisphosphate + Oxygen <=> 3-Phospho-D-glycerate + 2-Phosphoglycolate (R03140, EC 4.1.1.39). Catalysed by ribulose-bisphosphate carboxylase large chain: PZN02_004178; ribulose-bisphosphate carboxylase small chain: PZN02_004177.
2. 2-Phosphoglycolate <=> Glycolate. 2-Phosphoglycolate + H2O <=> Glycolate + Orthophosphate (R01334, EC 3.1.3.18). Catalysed by phosphoglycolate phosphatase: PZN02_000389, PZN02_003250, PZN02_003731.
3. Glycolate + Oxygen <=> Glyoxylate + Hydrogen peroxide (R00475, EC 1.1.3.15). Catalysed by glycolate dehydrogenase FAD-linked subunit: PZN02_000424; glycolate dehydrogenase FAD-binding subunit: glcE (PZN02_000423); glycolate dehydrogenase iron-sulfur subunit: glcF (PZN02_000421).
4. Hydrogen peroxide <=> Oxygen. 2 Hydrogen peroxide <=> Oxygen + 2 H2O (R00009, EC 1.11.1.6). Catalysed by catalase: PZN02_004348.
5. From the product of step 3: Glyoxylate + L-Glutamate <=> 2-Oxoglutarate + Glycine. Glycine + 2-Oxoglutarate <=> Glyoxylate + L-Glutamate (R00372, EC 2.6.1.44). Catalysed by alanine-glyoxylate transaminase / serine-glyoxylate transaminase / serine-pyruvate transaminase: PZN02_002068.
  Alternative to step 5: Glyoxylate => Glycine. L-Alanine + Glyoxylate <=> Pyruvate + Glycine (R00369, EC 2.6.1.44). Catalysed by alanine-glyoxylate transaminase / serine-glyoxylate transaminase / serine-pyruvate transaminase: PZN02_002068.
6. Glycine <=> L-Serine. 5,10-Methylenetetrahydrofolate + Glycine + H2O <=> Tetrahydrofolate + L-Serine (R00945, EC 2.1.2.1). Catalysed by glycine hydroxymethyltransferase: PZN02_003918.
7. L-Serine + Glyoxylate <=> Hydroxypyruvate + Glycine (R00588, EC 2.6.1.45). Catalysed by alanine-glyoxylate transaminase / serine-glyoxylate transaminase / serine-pyruvate transaminase: PZN02_002068.
8. Hydroxypyruvate <=> D-Glycerate. D-Glycerate + NAD+ <=> Hydroxypyruvate + NADH + H+ (R01388, EC 1.1.1.26, 1.1.1.81). Catalysed by glyoxylate reductase: PZN02_001085; glyoxylate/hydroxypyruvate reductase: PZN02_001104, PZN02_004996. Alternatively: D-Glycerate + NADP+ <=> Hydroxypyruvate + NADPH + H+ (R01392, EC 1.1.1.79, 1.1.1.81). Catalysed by glyoxylate/hydroxypyruvate reductase: PZN02_001104, PZN02_004996.
9. D-Glycerate <=> 3-Phospho-D-glycerate. Reaction R01514. No gene is listed for this step.
10. From the product of step 7: Glycine <=> Ammonia. Glycine + Tetrahydrofolate + NAD+ <=> 5,10-Methylenetetrahydrofolate + Ammonia + CO2 + NADH + H+ (R01221, EC 1.4.1.27). Catalysed by glycine cleavage system P protein (glycine dehydrogenase): gcvP (PZN02_003374); dihydrolipoyl dehydrogenase: lpdA (PZN02_001485), lpdA (PZN02_001622), lpdA (PZN02_003665); glycine cleavage system T protein (aminomethyltransferase): gcvT (PZN02_003376); glycine cleavage system H protein: gcvH (PZN02_003375).

## Heme biosynthesis, plants and bacteria, glutamate => heme (module M00121, partly present)
1. L-Glutamate <=> L-Glutamyl-tRNA(Glu). tRNA(Glu) + L-Glutamate + ATP <=> L-Glutamyl-tRNA(Glu) + Diphosphate + AMP (R05578, EC 6.1.1.17). Catalysed by glutamyl-tRNA synthetase: gltX (PZN02_001653).
2. L-Glutamyl-tRNA(Glu) <=> (S)-4-Amino-5-oxopentanoate. Reaction R04109. No gene is listed for this step.
3. (S)-4-Amino-5-oxopentanoate <=> 5-Aminolevulinate. 5-Aminolevulinate <=> (S)-4-Amino-5-oxopentanoate (R02272, EC 5.4.3.8). Catalysed by glutamate-1-semialdehyde 2,1-aminomutase: PZN02_005839, PZN02_005871, PZN02_006192.
4. 5-Aminolevulinate <=> Porphobilinogen. 2 5-Aminolevulinate <=> Porphobilinogen + 2 H2O (R00036, EC 4.2.1.24). Catalysed by porphobilinogen synthase: hemB (PZN02_003922).
5. Porphobilinogen <=> Hydroxymethylbilane. 4 Porphobilinogen + H2O <=> Hydroxymethylbilane + 4 Ammonia (R00084, EC 2.5.1.61). Catalysed by hydroxymethylbilane synthase: hemC (PZN02_001460).
6. Hydroxymethylbilane <=> Uroporphyrinogen III. Hydroxymethylbilane <=> Uroporphyrinogen III + H2O (R03165, EC 4.2.1.75). Catalysed by uroporphyrinogen-III synthase: PZN02_001459.
7. Uroporphyrinogen III <=> Coproporphyrinogen III. Uroporphyrinogen III <=> Coproporphyrinogen III + 4 CO2 (R03197, EC 4.1.1.37). Catalysed by uroporphyrinogen decarboxylase: hemE (PZN02_001250).
8. Coproporphyrinogen III <=> Protoporphyrinogen IX. Coproporphyrinogen III + Oxygen <=> Protoporphyrinogen IX + 2 CO2 + 2 H2O (R03220, EC 1.3.3.3). Catalysed by coproporphyrinogen III oxidase: hemF (PZN02_003276). Alternatively: Coproporphyrinogen III + 2 S-Adenosyl-L-methionine <=> Protoporphyrinogen IX + 2 CO2 + 2 L-Methionine + 2 5'-Deoxyadenosine (R06895, EC 1.3.98.3). Catalysed by oxygen-independent coproporphyrinogen III oxidase: PZN02_005995, hemN (PZN02_006039), hemN (PZN02_006040).
9. Protoporphyrinogen IX => Protoporphyrin. Protoporphyrinogen IX + 3 Acceptor <=> Protoporphyrin + 3 Reduced acceptor (R12605, EC 1.3.99.-). Catalysed by protoporphyrinogen IX oxidase: hemJ (PZN02_001251).
10. Protoporphyrin <=> Heme. Protoporphyrin + Fe2+ <=> Heme + 2 H+ (R00310, EC 4.98.1.1). Catalysed by protoporphyrin/coproporphyrin ferrochelatase: hemH (PZN02_001754).

## Riboflavin biosynthesis, plants and bacteria, GTP => riboflavin/FMN/FAD (module M00125, partly present)
1. GTP <=> 2,5-Diamino-6-(5-phospho-D-ribosylamino)pyrimidin-4(3H)-one. GTP + 4 H2O <=> Formate + 2,5-Diamino-6-(5-phospho-D-ribosylamino)pyrimidin-4(3H)-one + 2 Orthophosphate (R00425, EC 3.5.4.25). Catalysed by 3,4-dihydroxy 2-butanone 4-phosphate synthase / GTP cyclohydrolase II: ribB (PZN02_000292).
2. 2,5-Diamino-6-(5-phospho-D-ribosylamino)pyrimidin-4(3H)-one <=> 5-Amino-6-(5'-phosphoribosylamino)uracil. 2,5-Diamino-6-(5-phospho-D-ribosylamino)pyrimidin-4(3H)-one + H2O <=> 5-Amino-6-(5'-phosphoribosylamino)uracil + Ammonia (R03459, EC 3.5.4.26). Catalysed by diaminohydroxyphosphoribosylaminopyrimidine deaminase / 5-amino-6-(5-phosphoribosylamino)uracil reductase: ribD (PZN02_003916).
3. 5-Amino-6-(5'-phosphoribosylamino)uracil <=> 5-Amino-6-(5'-phospho-D-ribitylamino)uracil. 5-Amino-6-(5'-phospho-D-ribitylamino)uracil + NADP+ <=> 5-Amino-6-(5'-phosphoribosylamino)uracil + NADPH + H+ (R03458, EC 1.1.1.193). Catalysed by diaminohydroxyphosphoribosylaminopyrimidine deaminase / 5-amino-6-(5-phosphoribosylamino)uracil reductase: ribD.
